One subsystem of EMBL GEMs Syntrophus gentianae DSM 8423, a genome-scale metabolic model of Syntrophus gentianae DSM 8423: 3 reactions.
The model file names no subsystems; reactions are grouped by the subsystem or pathway that their identifiers have in BiGG, VMH, KEGG or MetaCyc, so a group may be only a fragment of its pathway.

1. Deoxyadenosine kinase, EC 2.7.1.76
   ATP + Deoxyadenosine → ADP + DAMP + H+  (cytosol)

2. Deoxyguanosine kinase, EC 2.7.1.113, 2.7.1.145, 2.7.1.74
   ATP + Deoxyguanosine → ADP + DGMP + H+  (cytosol)

3. Gnnuc, EC 3.2.2.8
   Guanosine + H2O → Guanine + D-Ribose  (cytosol)

Subsystem: Purine metabolism